Pentose and glucuronate interconversions in Streptococcus mutans KK21
Subsystem of AGORA2 Streptococcus mutans KK21, a genome-scale metabolic model of Streptococcus mutans KK21, version 2.01. It holds 8 reactions and 13 genes.

- D-Arabinonate <-> 2-Dehydro-3-deoxy-D-xylonate + H2O in the cytosol. D-Arabinonate hydro-lyase, encoded by WP_002262804.1 or WP_002262036.1.
- L-arabinitol + NADP+ <-> L-arabinose + H+ + NADPH in the cytosol. L-arabinitol:NADP oxidoreductase (EC 1.1.1.21), encoded by D817_RS05940. MetaNetX MNXR757.
- L-arabinose <-> L-Ribulose in the cytosol. L-arabinose isomerase (EC 5.3.1.4), encoded by D817_RS01435 or WP_002262655.1. MetaNetX MNXR5440.
- D-ribose <-> D-ribulose in the cytosol. D ribose aldose ketose isomerase, encoded by D817_RS07245. MetaNetX MNXR71594.
- ATP + D-Galacturonate <-> ADP + D-Galacturonate 1-phosphate in the cytosol. ATP:D-galacturonate 1-phosphotransferase, encoded by WP_002262709.1.
- L-Ribulose 5-phosphate <-> L-Xylulose 5-phosphate in the cytosol. L-ribulose-5-phosphate 3-epimerase (EC 5.1.3.22, 5.-.-.-), encoded by I6L88_RS00900 [WP_002263678.1] or D817_RS01755. MetaNetX MNXR5347.
- L-Ribulose 5-phosphate <-> D-xylulose 5-phosphate(2-) in the cytosol. L-ribulose-phosphate 4-epimerase (EC 5.1.3.4), encoded by WP_002262722.1 or D817_RS08415. MetaNetX MNXR4588.
- aldehydo-D-xylose <-> D-xylulose in the cytosol. xylose isomerase (EC 5.3.1.5), encoded by D817_RS08285 or WP_002262911.1. MetaNetX MNXR93714.

Genes: WP_002262804.1, WP_002262036.1, D817_RS05940, D817_RS01435, WP_002262655.1, D817_RS07245, WP_002262709.1, I6L88_RS00900, D817_RS01755, WP_002262722.1, D817_RS08415, D817_RS08285, WP_002262911.1